One subsystem of Path2Models BMID000000141098, a genome-scale metabolic model of Staphylococcus aureus (strain NCTC 8325): 1 reaction and 1 gene.
The model assigns no subsystems; reactions are grouped by the KEGG pathway of their KEGG reaction, so a group may be only a fragment of its pathway. Arrows are two-way because the pipeline did not curate directions.

1. delta2-isopentenyl-diphosphate:tRNA isopentenyltransferase, EC 2.5.1.75, 2.5.1.8
   Dimethylallyl diphosphate + polynucleotide <=> diphosphate(3-) + tRNA containing 6-isopentenyladenosine  (intracellular)
   Genes: miaA

Subsystem: Zeatin biosynthesis